Pathway: Galactose metabolism - Flavobacterium psychrophilum JIP02/86
KEGG pathway fps00052
Organism: Flavobacterium psychrophilum JIP02/86 (Prokaryotes > Bacteria > Bacteroidota > Flavobacterium)
The steps and any description are KEGG's general ones. This genome's genes are matched to them by orthology.
Class: Metabolism > Carbohydrate metabolism

Reactions:
UDP-alpha-D-galactose <=> UDP-glucose. UDP-glucose <=> UDP-alpha-D-galactose (R00291, EC 5.1.3.2). Catalysed by UDP-glucose 4-epimerase: galE (FP0406), FP1281.
D-Tagatose 6-phosphate <=> D-Tagatose 1,6-bisphosphate. D-Tagatose 6-phosphate + ATP <=> D-Tagatose 1,6-bisphosphate + ADP (R03236, EC 2.7.1.11). Catalysed by 6-phosphofructokinase 1: pfkA (FP1614).
D-Tagatose 6-phosphate <=> D-Tagatose 1,6-bisphosphate. CTP + D-Tagatose 6-phosphate <=> CDP + D-Tagatose 1,6-bisphosphate (R03237, EC 2.7.1.11). Catalysed by 6-phosphofructokinase 1: pfkA.
D-Tagatose 6-phosphate <=> D-Tagatose 1,6-bisphosphate. UTP + D-Tagatose 6-phosphate <=> UDP + D-Tagatose 1,6-bisphosphate (R03238, EC 2.7.1.11). Catalysed by 6-phosphofructokinase 1: pfkA.
D-Tagatose 6-phosphate <=> D-Tagatose 1,6-bisphosphate. ITP + D-Tagatose 6-phosphate <=> IDP + D-Tagatose 1,6-bisphosphate (R03239, EC 2.7.1.11). Catalysed by 6-phosphofructokinase 1: pfkA.
